One subsystem of Model Exported from COBRA Toolbox (emilpaulitz/PCM), a genome-scale metabolic model of an organism or community that the file does not name: 5 reactions and 6 genes.

1. rxn07456, EC 6.3.5.5
   2 Adenosine 5-triphosphate + Ammonia + Bicarbonate → 2 Adenosine 5-diphosphate + Orthophosphate + 2 H+, proton + Carbamoyl phosphate  (chloroplast)
   Genes: ATYo_0_1G36900 or ATYo_0_3G36730

2. 2-(Nomega-L-arginino)succinate arginine-lyase (fumarate-forming), EC 4.3.2.1
   N-(L-Arginino)succinate ⇌ L-Arginine + 2 H+, proton + Fumarate  (chloroplast)
   Genes: ATYo_0_5G19120

3. L-arginine amidinohydrolase, EC 3.5.3.1
   H2O, water + L-Arginine ⇌ L-Ornithine + Urea  (chloroplast)
   Genes: At4g08870
   Note: Imported from aragem model, gpr from Uniprot

4. Carbamoyl-phosphate:L-ornithine carbamoyltransferase, EC 2.1.3.3
   L-Ornithine + Carbamoyl phosphate ⇌ Orthophosphate + L-Citrulline  (chloroplast)
   Genes: ATYo_0_1G67700

5. L-Citrulline:L-aspartate ligase (AMP-forming), EC 6.3.4.5
   Adenosine 5-triphosphate + Aspartate + L-Citrulline → Diphosphate, Pyrophosphate + Adenosine 5-monophosphate + N-(L-Arginino)succinate  (chloroplast)
   Genes: ATYo_0_4G32110

Genes: ATYo_0_5G19120, ATYo_0_1G67700, ATYo_0_4G32110, ATYo_0_1G36900, ATYo_0_3G36730, At4g08870

Subsystem: MetaCyc:urea cycle